AGORA 1.03 Listeria monocytogenes 4a L99: Unassigned
Organism: Listeria monocytogenes 4a L99
3 reactions and 3 genes.

reaction | equation | compartment | EC | gene rule | PMID
ATP:(R)-Glycerate 3-Phosphotransferase Ec:2.7.1.31 | ATP + D-glycerate → 3-Phospho-D-glycerate + ADP + H+ | cytosol | - | 565047.3.peg.2835 or 565047.3.peg.2940 | -
Isocitrate:NADP+ Oxidoreductase (Decarboxylating) Ec:1.1.1.42 | Isocitrate + NADP+ ⇌ oxalatosuccinate(3-) + H+ + NADPH | cytosol | 1.1.1.42 | 565047.3.peg.1644 | -
Oxalosuccinate:NADP+ Oxidoreductase (Decarboxylating) Ec:1.1.1.42 | oxalatosuccinate(3-) + H+ → 2-Oxoglutarate + CO2 | cytosol | 1.1.1.42 | 565047.3.peg.1644 | -

Genes: 565047.3.peg.1644, 565047.3.peg.2835, 565047.3.peg.2940